# Metabolic pathways - Oryza sativa japonica (Japanese rice) (RAPDB) (part 13 of 14)
KEGG pathway dosa01100
Organism: Oryza sativa japonica (Japanese rice) (RAPDB) (Eukaryotes > Plants > Monocots > Grass family)
Genes are placed on KEGG's reference pathway by orthology. The organism may not use every step.

Further reactions:
- Sucrose 6'-phosphate <=> UDP-glucose. UDP-glucose + D-Fructose 6-phosphate <=> UDP + Sucrose 6'-phosphate (R00766, EC 2.4.1.14). Catalysed by sucrose-phosphate synthase: Os02g0184400, Os08g0301500.
- D-Sorbitol <=> D-Fructose. D-Sorbitol + NAD+ <=> D-Fructose + NADH + H+ (R00875, EC 1.1.1.14). Catalysed by L-iditol 2-dehydrogenase: Os08g0545200.
- Dolichyl phosphate D-mannose <=> GDP-mannose + Dolichyl phosphate. GDP-mannose + Dolichyl phosphate <=> GDP + Dolichyl phosphate D-mannose (R01009, EC 2.4.1.83). Catalysed by dolichol-phosphate mannosyltransferase: Os03g0824400; dolichol phosphate-mannose biosynthesis regulatory protein: Os02g0140101; dolichol-phosphate mannosyltransferase subunit 3: Os02g0749450.
- D-Ribose <=> D-Ribose 5-phosphate. ATP + D-Ribose <=> ADP + D-Ribose 5-phosphate (R01051, EC 2.7.1.15). Catalysed by ribokinase: Os01g0665400.
- ADP-ribose <=> D-Ribose 5-phosphate. ADP-ribose + H2O <=> AMP + D-Ribose 5-phosphate (R01054, EC 3.6.1.13, 3.6.1.53). Catalysed by manganese-dependent ADP-ribose/CDP-alcohol diphosphatase: (RAP-DB) Os07g0688000 (Os07g0688000), (RAP-DB) Os08g0557200 (Os08g0557200); ADP-ribose/FAD diphosphatase: (RAP-DB) Os09g0553300.
- L-Asparagine <=> 3-Cyano-L-alanine. L-Asparagine <=> 3-Cyano-L-alanine + H2O (R01267, EC 3.5.5.4, 4.2.1.65). Catalysed by beta-cyano-L-alanine hydratase/nitrilase: Os02g0635000, Os02g0635200.
- Nicotinamide-beta-riboside <=> Nicotinamide. Nicotinamide-beta-riboside + H2O <=> Nicotinamide + D-Ribose (R01273, EC 3.2.2.3). Catalysed by uridine nucleosidase: Os03g0425200, Os08g0557900, Os09g0567900.
- 2-Oxosuccinamate <=> Oxaloacetate. 2-Oxosuccinamate + H2O <=> Oxaloacetate + Ammonia (R00348, EC 3.5.1.3). Catalysed by omega-amidase: (RAP-DB) Os03g0175600, (RAP-DB) Os06g0206000.
- Acyl-[acyl-carrier protein] <=> trans-2,3-Dehydroacyl-[acyl-carrier protein]. Acyl-[acyl-carrier protein] + NADP+ <=> trans-2,3-Dehydroacyl-[acyl-carrier protein] + NADPH + H+ (R01404, EC 1.3.1.10, 1.3.1.-). Catalysed by enoyl-[acyl-carrier protein] reductase I: (RAP-DB) Os08g0327400, (RAP-DB) Os09g0277800; mitochondrial enoyl-[acyl-carrier protein] reductase / trans-2-enoyl-CoA reductase: Os11g0102500, Os12g0102100.
- 1,4-beta-D-Xylan <=> D-Xylose. D-Xylose + 1,4-beta-D-Xylan <=> 1,4-beta-D-Xylan + H2O (R01433, EC 3.2.1.37). Catalysed by xylan 1,4-beta-xylosidase: (RAP-DB) Os01g0296700 (Os01g0296700), (RAP-DB) Os04g0640700 (Os04g0640700).
- D-Xylose <=> D-Xylulose (R01432, EC 5.3.1.5). Catalysed by xylose isomerase: Os07g0669100.
- alpha-D-Xylose 1-phosphate <=> UDP-D-xylose. UTP + alpha-D-Xylose 1-phosphate <=> Diphosphate + UDP-D-xylose (R01471, EC 2.7.7.64). Catalysed by UDP-sugar pyrophosphorylase: Os06g0701200.
- Deoxycytidine <=> dCMP. dCMP + H2O <=> Deoxycytidine + Orthophosphate (R01664, EC 3.1.3.5, 3.1.3.89). Catalysed by 5'/3'-nucleotidase: Os01g0709400, Os07g0204500; 5'-deoxynucleotidase: Os02g0179100.
- Butanoic acid <=> Butanoyl-CoA. ATP + Butanoic acid + CoA <=> AMP + Diphosphate + Butanoyl-CoA (R01176, EC 6.2.1.2). Catalysed by acetate/butyrate---CoA ligase: Os03g0305100.
- Pyridoxal <=> Pyridoxine. Pyridoxine + NADP+ <=> Pyridoxal + NADPH + H+ (R01708, EC 1.1.1.65). Catalysed by pyridoxine 4-dehydrogenase: Os10g0517400.
- (R)-S-Lactoylglutathione <=> (R)-Lactate. (R)-S-Lactoylglutathione + H2O <=> Glutathione + (R)-Lactate (R01736, EC 3.1.2.6). Catalysed by hydroxyacylglutathione hydrolase: (RAP-DB) Os03g0332400 (Os03g0332400), (RAP-DB) Os09g0516600 (Os09g0516600).
- ADP-ribose <=> alpha-D-Ribose 1-phosphate. ADP-ribose + H2O <=> alpha-D-Ribose 1-phosphate + AMP (R01885, EC 3.6.1.21). Catalysed by ADP-sugar diphosphatase: (RAP-DB) Os06g0129700.
- D-Glucosamine <=> D-Glucosamine 6-phosphate. ATP + D-Glucosamine <=> ADP + D-Glucosamine 6-phosphate (R01961, EC 2.7.1.1). Catalysed by hexokinase: (RAP-DB) Os01g0190400, (RAP-DB) Os01g0722700, (RAP-DB) Os01g0742500, (RAP-DB) Os01g0940100, (RAP-DB) Os05g0187100, (RAP-DB) Os05g0522500, Os07g0197100, (RAP-DB) Os07g0446800.
- O-Acetyl-L-homoserine <=> L-Homocysteine. O-Acetyl-L-homoserine + Thiosulfate + Thioredoxin + H+ <=> L-Homocysteine + Sulfite + Thioredoxin disulfide + Acetate (R02026). Catalysed by cystathionine gamma-synthase: (RAP-DB) Os03g0376100, (RAP-DB) Os10g0399200, (RAP-DB) Os10g0399700.
- Imidazole-4-acetaldehyde <=> Imidazole-4-acetate. Imidazole-4-acetaldehyde + NAD+ + H2O <=> Imidazole-4-acetate + NADH + H+ (R04065, EC 1.2.1.3). Catalysed by aldehyde dehydrogenase (NAD+): Os02g0646500, Os02g0647900, Os02g0730000, Os04g0540600, Os06g0270900, Os11g0186200; aldehyde dehydrogenase family 7 member A1: Os09g0440300.
- 5alpha-Pregnane-3,20-dione <=> Progesterone. 5alpha-Pregnane-3,20-dione + NADP+ <=> Progesterone + NADPH + H+ (R02208, EC 1.3.1.22). Catalysed by 3-oxo-5-alpha-steroid 4-dehydrogenase 3 / polyprenol reductase: Os04g0576800.
- Arachidonate <=> Phosphatidylcholine. Phosphatidylcholine + H2O <=> 1-Acyl-sn-glycero-3-phosphocholine + Arachidonate (R01317, EC 3.1.1.4). Catalysed by secretory phospholipase A2: Os03g0708000; TAG lipase / steryl ester hydrolase / phospholipase A2 / LPA acyltransferase: Os01g0762000, Os03g0810900.
- Nicotinamide-beta-riboside <=> Nicotinamide D-ribonucleotide. Nicotinamide D-ribonucleotide + H2O <=> Nicotinamide-beta-riboside + Orthophosphate (R02323, EC 3.1.3.5). Catalysed by 5'/3'-nucleotidase: Os01g0709400, Os07g0204500.
- Nicotinamide D-ribonucleotide <=> NAD+. NAD+ + H2O <=> AMP + Nicotinamide D-ribonucleotide (R00103, EC 3.6.1.22, 3.6.1.9). Catalysed by ectonucleotide pyrophosphatase/phosphodiesterase family member 1/3: Os01g0196600; NAD+ diphosphatase: Os06g0141100.
- Nicotinamide D-ribonucleotide <=> NAD+. ATP + Nicotinamide D-ribonucleotide <=> Diphosphate + NAD+ (R00137, EC 2.7.7.1, 2.7.7.18). Catalysed by nicotinamide mononucleotide adenylyltransferase: Os02g0814900.
- Deoxycytidine <=> Deoxyuridine. Deoxycytidine + H2O <=> Deoxyuridine + Ammonia (R02485, EC 3.5.4.5). Catalysed by cytidine deaminase: Os01g0712700.
- Deoxyuridine <=> dUMP. ATP + Deoxyuridine <=> ADP + dUMP (R02099, EC 2.7.1.21). Catalysed by thymidine kinase: Os03g0113100.
- Deoxyuridine <=> dUMP. dUMP + H2O <=> Deoxyuridine + Orthophosphate (R02102, EC 3.1.3.5, 3.1.3.89). Catalysed by 5'/3'-nucleotidase: Os01g0709400, Os07g0204500; 5'-deoxynucleotidase: Os02g0179100.
- Cinnamaldehyde <=> Cinnamoyl-CoA. Cinnamaldehyde + CoA + NADP+ <=> Cinnamoyl-CoA + NADPH + H+ (R02506, EC 1.2.1.44). Catalysed by cinnamoyl-CoA reductase: Os01g0283600, Os01g0283700, Os02g0180700, Os02g0808800, Os02g0811400, Os02g0811600, Os02g0811800, Os02g0812000, Os08g0277200, Os08g0441500, Os09g0127300, Os09g0262000, Os09g0419200.
- Cinnamoyl-CoA <=> trans-Cinnamate. ATP + trans-Cinnamate + CoA <=> AMP + Diphosphate + Cinnamoyl-CoA (R02255, EC 6.2.1.12). Catalysed by 4-coumarate--CoA ligase: Os02g0177600, Os02g0697400, Os04g0310700, Os06g0656500, Os07g0280200, Os08g0143300, Os08g0245200, Os08g0448000, Os10g0578950.
- (R)-S-Lactoylglutathione <=> Methylglyoxal. (R)-S-Lactoylglutathione <=> Glutathione + Methylglyoxal (R02530, EC 4.4.1.5). Catalysed by lactoylglutathione lyase: (RAP-DB) Os05g0230900 (Os05g0230900), (RAP-DB) Os05g0295800 (Os05g0295800), (RAP-DB) Os08g0191700 (Os08g0191700).
- Prostaglandin F2alpha <=> Prostaglandin E2. Prostaglandin F2alpha + NADP+ <=> Prostaglandin E2 + NADPH + H+ (R02581, EC 1.1.1.184, 1.1.1.189). Catalysed by carbonyl reductase 1: (RAP-DB) Os01g0929500, (RAP-DB) Os02g0607700.
- Prostaglandin E2 <=> Prostaglandin H2. Prostaglandin H2 <=> Prostaglandin E2 (R02265, EC 5.3.99.3). Catalysed by microsomal prostaglandin-E synthase 2: Os04g0244400.
- N-Trimethyl-2-aminoethylphosphonate <=> CMP-N-trimethyl-2-aminoethylphosphonate. CTP + N-Trimethyl-2-aminoethylphosphonate <=> Diphosphate + CMP-N-trimethyl-2-aminoethylphosphonate (R02590, EC 2.7.7.15). Catalysed by choline-phosphate cytidylyltransferase: (RAP-DB) Os02g0173500, Os08g0161800, (RAP-DB) Os10g0578900.
- beta-D-Fructose 2,6-bisphosphate <=> beta-D-Fructose 6-phosphate. beta-D-Fructose 2,6-bisphosphate + H2O <=> beta-D-Fructose 6-phosphate + Orthophosphate (R02731, EC 3.1.3.46). Catalysed by 6-phosphofructo-2-kinase / fructose-2,6-biphosphatase 3: Os05g0164100.
- beta-D-Fructose 6-phosphate <=> alpha-D-Glucose 6-phosphate. alpha-D-Glucose 6-phosphate <=> beta-D-Fructose 6-phosphate (R02740, EC 5.3.1.9). Catalysed by glucose-6-phosphate isomerase: Os03g0776000, Os06g0256500, Os08g0478800, Os09g0465600.
- 2-Deoxy-D-ribose 5-phosphate <=> Deoxyribose. 2-Deoxy-D-ribose 5-phosphate + ADP <=> Deoxyribose + ATP (R02750, EC 2.7.1.15). Catalysed by ribokinase: Os01g0665400.
- 3-Oxoacyl-[acyl-carrier protein] <=> (3R)-3-Hydroxyacyl-[acyl-carrier protein]. (3R)-3-Hydroxyacyl-[acyl-carrier protein] + NADP+ <=> 3-Oxoacyl-[acyl-carrier protein] + NADPH + H+ (R02767, EC 1.1.1.100). Catalysed by 3-oxoacyl-[acyl-carrier protein] reductase: (RAP-DB) Os03g0748100, (RAP-DB) Os04g0376300, (RAP-DB) Os06g0185100, (RAP-DB) Os07g0170000, Os07g0170033, (RAP-DB) Os07g0561500, (RAP-DB) Os10g0456100, (RAP-DB) Os12g0242700.
- (3R)-3-Hydroxyacyl-[acyl-carrier protein] <=> trans-2,3-Dehydroacyl-[acyl-carrier protein]. (3R)-3-Hydroxyacyl-[acyl-carrier protein] <=> trans-2,3-Dehydroacyl-[acyl-carrier protein] + H2O (R10208, EC 4.2.1.59). Catalysed by 3-hydroxyacyl-[acyl-carrier-protein] dehydratase: (RAP-DB) Os05g0435700, (RAP-DB) Os08g0225000.
- UDPMurNAc(oyl-L-Ala-D-gamma-Glu-L-Lys-D-Ala-D-Ala) <=> MurAc(oyl-L-Ala-D-gamma-Glu-L-Lys-D-Ala-D-Ala)-diphospho-undecaprenol. UDPMurNAc(oyl-L-Ala-D-gamma-Glu-L-Lys-D-Ala-D-Ala) + di-trans,poly-cis-Undecaprenyl phosphate <=> UMP + MurAc(oyl-L-Ala-D-gamma-Glu-L-Lys-D-Ala-D-Ala)-diphospho-undecaprenol (R05629, EC 2.7.8.13). Catalysed by phospho-N-acetylmuramoyl-pentapeptide-transferase: Os01g0210800.
- MurAc(oyl-L-Ala-D-gamma-Glu-L-Lys-D-Ala-D-Ala)-diphospho-undecaprenol <=> Undecaprenyl-diphospho-N-acetylmuramoyl-(N-acetylglucosamine)-L-alanyl-gamma-D-glutamyl-L-lysyl-D-alanyl-D-alanine. MurAc(oyl-L-Ala-D-gamma-Glu-L-Lys-D-Ala-D-Ala)-diphospho-undecaprenol + UDP-N-acetyl-alpha-D-glucosamine <=> Undecaprenyl-diphospho-N-acetylmuramoyl-(N-acetylglucosamine)-L-alanyl-gamma-D-glutamyl-L-lysyl-D-alanyl-D-alanine + UDP (R05662, EC 2.4.1.227). Catalysed by UDP-N-acetylglucosamine--N-acetylmuramyl-(pentapeptide) pyrophosphoryl-undecaprenol N-acetylglucosamine transferase: Os01g0516700.
- XTP <=> Xanthosine 5'-phosphate. XTP + H2O <=> Xanthosine 5'-phosphate + Diphosphate (R02720, EC 3.6.1.66). Catalysed by XTP/dITP diphosphohydrolase: (RAP-DB) Os10g0457500.
- Tropine <=> Tropinone. Tropine + NADP+ <=> Tropinone + NADPH + H+ (R02832, EC 1.1.1.206). Catalysed by tropinone reductase I: Os01g0930900, Os01g0931000, Os03g0268900, Os03g0269000, Os03g0269100, Os04g0269100, Os11g0438700, Os11g0439100, Os11g0443700, Os11g0652900, Os11g0654400.
- Pantetheine <=> Pantetheine 4'-phosphate. ATP + Pantetheine <=> ADP + Pantetheine 4'-phosphate (R02971, EC 2.7.1.33). Catalysed by type II pantothenate kinase: Os06g0207000.
- Leukotriene B4 <=> Leukotriene A4. Leukotriene A4 + H2O <=> Leukotriene B4 (R03057, EC 3.3.2.6). Catalysed by leukotriene-A4 hydrolase: Os03g0819100.
- 3-Mercaptolactate <=> Mercaptopyruvate. 3-Mercaptolactate + NAD+ <=> Mercaptopyruvate + NADH + H+ (R03104, EC 1.1.1.27). Catalysed by L-lactate dehydrogenase: (RAP-DB) Os02g0105400, (RAP-DB) Os06g0104900.
- Kaempferol <=> Dihydrokaempferol. Dihydrokaempferol + 2-Oxoglutarate + Oxygen <=> Kaempferol + Succinate + CO2 + H2O (R03126, EC 1.14.20.6). Catalysed by flavonol synthase: Os02g0767300.
- O-Acetyl-L-homoserine <=> L-Cystathionine. O-Acetyl-L-homoserine + L-Cysteine <=> L-Cystathionine + Acetate (R03217, EC 2.5.1.48). Catalysed by cystathionine gamma-synthase: (RAP-DB) Os03g0376100, (RAP-DB) Os10g0399200, (RAP-DB) Os10g0399700.
- 4-Trimethylammoniobutanal <=> 4-Trimethylammoniobutanoate. 4-Trimethylammoniobutanal + NAD+ + H2O <=> 4-Trimethylammoniobutanoate + NADH + H+ (R03283, EC 1.2.1.3). Catalysed by aldehyde dehydrogenase (NAD+): Os02g0646500, Os02g0647900, Os02g0730000, Os04g0540600, Os06g0270900, Os11g0186200; aldehyde dehydrogenase family 7 member A1: Os09g0440300.
- 1D-myo-Inositol 3,4,5,6-tetrakisphosphate <=> 1D-myo-Inositol 1,3,4,5,6-pentakisphosphate. ATP + 1D-myo-Inositol 3,4,5,6-tetrakisphosphate <=> ADP + 1D-myo-Inositol 1,3,4,5,6-pentakisphosphate (R03479, EC 2.7.1.134). Catalysed by inositol-1,3,4-trisphosphate 5/6-kinase / inositol-tetrakisphosphate 1-kinase: Os02g0466400, Os03g0230500, Os03g0726200, Os10g0103800, Os10g0576100.
- 2-Hydroxyglutarate <=> 2-Oxoglutarate. 2-Hydroxyglutarate + FAD <=> 2-Oxoglutarate + FADH2 (R03534, EC 1.1.99.2). Catalysed by 2-hydroxyglutarate dehydrogenase: Os01g0809900.
- 3'-AMP <=> Adenosine. 3'-AMP + H2O <=> Adenosine + Orthophosphate (R01562, EC 3.1.3.6). Catalysed by 5'/3'-nucleotidase: Os01g0709400, Os07g0204500.
- 3'-UMP <=> Uridine. 3'-UMP + H2O <=> Uridine + Orthophosphate (R01877, EC 3.1.3.6). Catalysed by 5'/3'-nucleotidase: Os01g0709400, Os07g0204500.
- Cyanate <=> Carbamate. Cyanate + H+ + HCO3- <=> CO2 + Carbamate (R03546, EC 4.2.1.104). Catalysed by cyanate lyase: Os10g0471300.
- Carbamate <=> Carbamoyl phosphate. ATP + Carbamate <=> ADP + Carbamoyl phosphate (R01395, EC 6.3.5.5). Catalysed by carbamoyl-phosphate synthase small subunit: Os02g0708100.
- L-Selenocysteine <=> L-Alanine + Hydrogen selenide. L-Selenocysteine + Reduced acceptor <=> Hydrogen selenide + L-Alanine + Acceptor (R03599, EC 4.4.1.16). Catalysed by cysteine desulfurase / selenocysteine lyase: Os12g0287300.
- (9Z,11E)-(13S)-13-Hydroperoxyoctadeca-9,11-dienoic acid <=> Linoleate. Linoleate + Oxygen <=> (9Z,11E)-(13S)-13-Hydroperoxyoctadeca-9,11-dienoic acid (R03626, EC 1.13.11.12). Catalysed by lipoxygenase: Os02g0194700, Os03g0179900, Os05g0304600, Os08g0508800, Os08g0509100, Os12g0559200, Os12g0560200.
- Linoleate <=> Phosphatidylcholine. Phosphatidylcholine + H2O <=> 1-Acyl-sn-glycero-3-phosphocholine + Linoleate (R07064, EC 3.1.1.4). Catalysed by secretory phospholipase A2: Os03g0708000; TAG lipase / steryl ester hydrolase / phospholipase A2 / LPA acyltransferase: Os01g0762000, Os03g0810900.
- Glutaminyl-tRNA <=> L-Glutamine. ATP + L-Glutamine + tRNA(Gln) <=> AMP + Diphosphate + Glutaminyl-tRNA (R03652, EC 6.1.1.18). Catalysed by glutaminyl-tRNA synthetase: Os01g0185200, Os05g0182800.
- Aminoacetone <=> Methylglyoxal. Aminoacetone + H2O + Oxygen <=> Methylglyoxal + Ammonia + Hydrogen peroxide (R02529, EC 1.4.3.21). Catalysed by primary-amine oxidase: Os04g0269600, (RAP-DB) Os04g0476100, (RAP-DB) Os06g0338200, (RAP-DB) Os06g0338700, (RAP-DB) Os07g0572100.
- Phylloquinone <=> Phylloquinol. Phylloquinone + NADH + H+ <=> Phylloquinol + NAD+ (R03816, EC 1.6.5.2). Catalysed by NAD(P)H dehydrogenase (quinone): (RAP-DB) Os01g0784800, (RAP-DB) Os03g0748500, (RAP-DB) Os05g0501300, (RAP-DB) Os08g0139200.
- Tryparedoxin <=> Tryparedoxin disulfide. 2'-Deoxyribonucleoside diphosphate + Tryparedoxin disulfide + H2O <=> Ribonucleoside diphosphate + Tryparedoxin (R08363, EC 1.17.4.1). Catalysed by ribonucleoside-diphosphate reductase subunit M1: Os06g0168600; ribonucleoside-diphosphate reductase subunit M2: Os06g0127900.
- Protein lysine <=> Protein N6-methyl-L-lysine. Protein lysine + S-Adenosyl-L-methionine <=> Protein N6-methyl-L-lysine + S-Adenosyl-L-homocysteine (R03875, EC 2.1.1.355, 2.1.1.356, 2.1.1.357, 2.1.1.368). Catalysed by [histone H3]-lysine9 N-trimethyltransferase EHMT: Os01g0927000, Os07g0435900, Os08g0565700, Os09g0362900; [histone H3]-lysine27 N-trimethyltransferase EZH2: Os03g0307800, Os06g0275500; [histone H3]-lysine36 N-dimethyltransferase SETMAR: Os01g0772150; [histone H3]-lysine9 N-dimethyltransferase: Os01g0811300, Os05g0490700, Os11g0602200.
- Protein N6-methyl-L-lysine <=> Protein N6,N6-dimethyl-L-lysine. S-Adenosyl-L-methionine + Protein N6-methyl-L-lysine <=> S-Adenosyl-L-homocysteine + Protein N6,N6-dimethyl-L-lysine (R04866, EC 2.1.1.355, 2.1.1.356, 2.1.1.357, 2.1.1.368). Catalysed by [histone H3]-lysine9 N-trimethyltransferase EHMT: Os01g0927000, Os07g0435900, Os08g0565700, Os09g0362900; [histone H3]-lysine27 N-trimethyltransferase EZH2: Os03g0307800, Os06g0275500; [histone H3]-lysine36 N-dimethyltransferase SETMAR: Os01g0772150; [histone H3]-lysine9 N-dimethyltransferase: Os01g0811300, Os05g0490700, Os11g0602200.
- Protein N6,N6-dimethyl-L-lysine <=> Protein N6,N6,N6-trimethyl-L-lysine. S-Adenosyl-L-methionine + Protein N6,N6-dimethyl-L-lysine <=> S-Adenosyl-L-homocysteine + Protein N6,N6,N6-trimethyl-L-lysine (R04867, EC 2.1.1.355, 2.1.1.356). Catalysed by [histone H3]-lysine9 N-trimethyltransferase EHMT: Os01g0927000, Os07g0435900, Os08g0565700, Os09g0362900; [histone H3]-lysine27 N-trimethyltransferase EZH2: Os03g0307800, Os06g0275500.
- 3'-CMP <=> Cytidine. 3'-CMP + H2O <=> Cytidine + Orthophosphate (R02370, EC 3.1.3.6). Catalysed by 5'/3'-nucleotidase: Os01g0709400, Os07g0204500.
- 3-Hydroxyisovaleryl-CoA <=> 3-Methylcrotonyl-CoA. 3-Hydroxyisovaleryl-CoA <=> 3-Methylcrotonyl-CoA + H2O (R04137, EC 4.2.1.17). Catalysed by enoyl-CoA hydratase: Os03g0310400.
- Globoside <=> alpha-D-Galactosyl-(1->4)-beta-D-galactosyl-(1->4)-beta-D-glucosyl-(1<->1)-ceramide. alpha-D-Galactosyl-(1->4)-beta-D-galactosyl-(1->4)-beta-D-glucosyl-(1<->1)-ceramide + N-Acetyl-D-galactosamine <=> Globoside + H2O (R04184, EC 3.2.1.52). Catalysed by hexosaminidase: (RAP-DB) Os01g0891000, (RAP-DB) Os03g0219400, (RAP-DB) Os05g0115900, (RAP-DB) Os05g0415700, (RAP-DB) Os07g0575500.
- alpha-D-Galactosyl-(1->4)-beta-D-galactosyl-(1->4)-beta-D-glucosyl-(1<->1)-ceramide <=> Lactosylceramide. alpha-D-Galactosyl-(1->4)-beta-D-galactosyl-(1->4)-beta-D-glucosyl-(1<->1)-ceramide + H2O <=> D-Galactose + Lactosylceramide (R03618, EC 3.2.1.22). Catalysed by alpha-galactosidase: Os07g0679300, Os10g0493600.
- (2S,3S)-3-Hydroxy-2-methylbutanoyl-CoA <=> 2-Methylbut-2-enoyl-CoA. (2S,3S)-3-Hydroxy-2-methylbutanoyl-CoA <=> 2-Methylbut-2-enoyl-CoA + H2O (R04204, EC 4.2.1.17). Catalysed by enoyl-CoA hydratase: Os03g0310400.
- 2-Methylbut-2-enoyl-CoA <=> (S)-2-Methylbutanoyl-CoA. (S)-2-Methylbutanoyl-CoA + Acceptor <=> 2-Methylbut-2-enoyl-CoA + Reduced acceptor (R03172, EC 1.3.8.7). Catalysed by acyl-CoA dehydrogenase: Os07g0675000.
- 2-Aminoethylphosphonate <=> CMP-2-aminoethylphosphonate. CTP + 2-Aminoethylphosphonate <=> Diphosphate + CMP-2-aminoethylphosphonate (R04247, EC 2.7.7.14). Catalysed by ethanolamine-phosphate cytidylyltransferase: (RAP-DB) Os10g0387000, (RAP-DB) Os12g0121300.
- CMP-2-aminoethylphosphonate <=> Diacylglyceryl-2-aminoethylphosphonate. CMP-2-aminoethylphosphonate + 1,2-Diacyl-sn-glycerol <=> CMP + Diacylglyceryl-2-aminoethylphosphonate (R04920, EC 2.7.8.1). Catalysed by ethanolaminephosphotransferase: Os02g0119800, Os06g0204400.
- O-1-Alk-1-enyl-2-acyl-sn-glycero-3-phosphoethanolamine <=> 1-Alkenyl-2-acylglycerol. O-1-Alk-1-enyl-2-acyl-sn-glycero-3-phosphoethanolamine + H2O <=> 1-Alkenyl-2-acylglycerol + Ethanolamine phosphate (R07381, EC 3.1.4.3). Catalysed by phospholipase C: Os01g0102000, Os01g0955000, Os03g0826600, Os03g0852800, Os11g0593000.
- O-1-Alk-1-enyl-2-acyl-sn-glycero-3-phosphoethanolamine <=> 1-Alkenyl-2-acylglycerol. O-1-Alk-1-enyl-2-acyl-sn-glycero-3-phosphoethanolamine + CMP <=> 1-Alkenyl-2-acylglycerol + CDP-ethanolamine (R07384, EC 2.7.8.1). Catalysed by ethanolaminephosphotransferase: Os02g0119800, Os06g0204400.
- O-1-Alk-1-enyl-2-acyl-sn-glycero-3-phosphoethanolamine <=> 2-Acyl-1-(1-alkenyl)-sn-glycero-3-phosphate. O-1-Alk-1-enyl-2-acyl-sn-glycero-3-phosphoethanolamine + H2O <=> 2-Acyl-1-(1-alkenyl)-sn-glycero-3-phosphate + Ethanolamine (R07385, EC 3.1.4.4). Catalysed by phospholipase D1/2: Os01g0172400, Os02g0120200, Os03g0119100, Os03g0391400, Os03g0840800, Os05g0171000, Os06g0604200, Os06g0604300, Os06g0604400, Os07g0260400, Os08g0401800, Os09g0421300, Os09g0543100, Os10g0524400; phospholipase D3/4: Os06g0649900.
- Phosphatidylinositol-3,4,5-trisphosphate <=> 1-Phosphatidyl-D-myo-inositol 4,5-bisphosphate. Phosphatidylinositol-3,4,5-trisphosphate + H2O <=> 1-Phosphatidyl-D-myo-inositol 4,5-bisphosphate + Orthophosphate (R04513, EC 3.1.3.67). Catalysed by phosphatidylinositol-3,4,5-trisphosphate 3-phosphatase and dual-specificity protein phosphatase PTEN: Os12g0407500.
- D-Galactosyl-N-acetyl-D-galactosaminyl-(N-acetylneuraminyl)-D-galactosyl-D-glucosylceramide <=> N-Acetyl-D-galactosaminyl-(N-acetylneuraminyl)-D-galactosyl-D-glucosylceramide. D-Galactosyl-N-acetyl-D-galactosaminyl-(N-acetylneuraminyl)-D-galactosyl-D-glucosylceramide + H2O <=> N-Acetyl-D-galactosaminyl-(N-acetylneuraminyl)-D-galactosyl-D-glucosylceramide + D-Galactose (R04633, EC 3.2.1.23). Catalysed by beta-galactosidase: Os05g0539400.
- N-Acetyl-D-galactosaminyl-(N-acetylneuraminyl)-D-galactosyl-D-glucosylceramide <=> GM3. N-Acetyl-D-galactosaminyl-(N-acetylneuraminyl)-D-galactosyl-D-glucosylceramide + H2O <=> GM3 + N-Acetyl-D-galactosamine (R04586, EC 3.2.1.52). Catalysed by hexosaminidase: (RAP-DB) Os01g0891000, (RAP-DB) Os03g0219400, (RAP-DB) Os05g0115900, (RAP-DB) Os05g0415700, (RAP-DB) Os07g0575500.
- 5-Hydroxyindoleacetaldehyde <=> 5-Hydroxyindoleacetate. 5-Hydroxyindoleacetaldehyde + NAD+ + H2O <=> 5-Hydroxyindoleacetate + H+ + NADH (R04903, EC 1.2.1.3). Catalysed by aldehyde dehydrogenase (NAD+): Os02g0646500, Os02g0647900, Os02g0730000, Os04g0540600, Os06g0270900, Os11g0186200; aldehyde dehydrogenase family 7 member A1: Os09g0440300.
- 5-Hydroxykynurenamine <=> 5-Hydroxykynurenine. 5-Hydroxykynurenamine + CO2 <=> 5-Hydroxykynurenine (R04909, EC 4.1.1.28). Catalysed by aromatic-L-amino-acid/L-tryptophan decarboxylase: (RAP-DB) Os07g0437500, (RAP-DB) Os08g0140300, (RAP-DB) Os08g0140500, (RAP-DB) Os10g0400500.
- L-Selenocysteine <=> L-Selenocystathionine. O-Phosphorylhomoserine + L-Selenocysteine <=> L-Selenocystathionine + Orthophosphate (R04944, EC 2.5.1.48). Catalysed by cystathionine gamma-synthase: (RAP-DB) Os03g0376100, (RAP-DB) Os10g0399200, (RAP-DB) Os10g0399700.
- L-Selenocystathionine <=> Selenohomocysteine. L-Selenocystathionine + H2O <=> Selenohomocysteine + Ammonia + Pyruvate (R04941, EC 4.4.1.13). Catalysed by cysteine-S-conjugate beta-lyase: (RAP-DB) Os06g0175800.
- Selenohomocysteine <=> L-Selenomethionine. Selenohomocysteine + 5-Methyltetrahydropteroyltri-L-glutamate <=> L-Selenomethionine + Tetrahydropteroyltri-L-glutamate (R09365, EC 2.1.1.14). Catalysed by 5-methyltetrahydropteroyltriglutamate--homocysteine methyltransferase: (RAP-DB) Os12g0623900, (RAP-DB) Os12g0624000.
- L-Selenomethionine <=> Methaneselenol. L-Selenomethionine + H2O <=> Methaneselenol + Ammonia + 2-Oxobutanoate (R04770, EC 4.4.1.11). Catalysed by methionine-gamma-lyase: (RAP-DB) Os10g0517500.
- L-Selenomethionine <=> Se-Methylselenomethionine. S-Adenosyl-L-methionine + L-Selenomethionine <=> S-Adenosyl-L-homocysteine + Se-Methylselenomethionine (R04772, EC 2.1.1.12). Catalysed by methionine S-methyltransferase: Os05g0105000.
- L-Selenomethionine <=> Selenomethionyl-tRNA(Met). ATP + L-Selenomethionine + tRNA(Met) <=> AMP + Diphosphate + Selenomethionyl-tRNA(Met) (R04773, EC 6.1.1.10). Catalysed by methionyl-tRNA synthetase: Os03g0209600, Os06g0508700, Os10g0400100.
- L-Selenocysteine <=> L-Selenocystathionine. O-Succinyl-L-homoserine + L-Selenocysteine <=> L-Selenocystathionine + Succinate (R04946, EC 2.5.1.48). Catalysed by cystathionine gamma-synthase: (RAP-DB) Os03g0376100, (RAP-DB) Os10g0399200, (RAP-DB) Os10g0399700.
- GA1 <=> GA2. GA1 + H2O <=> GA2 + D-Galactose (R05112, EC 3.2.1.23). Catalysed by beta-galactosidase: Os05g0539400.
- GA2 <=> Lactosylceramide. GA2 + H2O <=> Lactosylceramide + N-Acetyl-D-galactosamine (R03492, EC 3.2.1.52). Catalysed by hexosaminidase: (RAP-DB) Os01g0891000, (RAP-DB) Os03g0219400, (RAP-DB) Os05g0115900, (RAP-DB) Os05g0415700, (RAP-DB) Os07g0575500.
- Guanosine 3'-phosphate <=> Guanosine. Guanosine 3'-phosphate + H2O <=> Guanosine + Orthophosphate (R02148, EC 3.1.3.6). Catalysed by 5'/3'-nucleotidase: Os01g0709400, Os07g0204500.
- trans-3-Chloroacrylic acid <=> trans-3-Chloroallyl aldehyde. trans-3-Chloroallyl aldehyde + H2O <=> trans-3-Chloroacrylic acid + 2 H+ (R05237, EC 1.2.1.3). Catalysed by aldehyde dehydrogenase (NAD+): Os02g0646500, Os02g0647900, Os02g0730000, Os04g0540600, Os06g0270900, Os11g0186200.
- trans-3-Chloroallyl aldehyde <=> trans-3-Chloro-2-propene-1-ol. trans-3-Chloro-2-propene-1-ol + NAD+ <=> trans-3-Chloroallyl aldehyde + NADH + H+ (R05233, EC 1.1.1.1). Catalysed by alcohol dehydrogenase: (RAP-DB) Os02g0637700, (RAP-DB) Os10g0159800, (RAP-DB) Os11g0210600; S-(hydroxymethyl)glutathione dehydrogenase / alcohol dehydrogenase: (RAP-DB) Os02g0815500, (RAP-DB) Os03g0189400, (RAP-DB) Os03g0189600, (RAP-DB) Os07g0621800.
- cis-3-Chloroacrylic acid <=> cis-3-Chloroallyl aldehyde. cis-3-Chloroallyl aldehyde + H2O <=> cis-3-Chloroacrylic acid + 2 H+ (R05238, EC 1.2.1.3). Catalysed by aldehyde dehydrogenase (NAD+): Os02g0646500, Os02g0647900, Os02g0730000, Os04g0540600, Os06g0270900, Os11g0186200.
- cis-3-Chloroallyl aldehyde <=> cis-3-Chloro-2-propene-1-ol. cis-3-Chloro-2-propene-1-ol + NAD+ <=> cis-3-Chloroallyl aldehyde + NADH + H+ (R05234, EC 1.1.1.1). Catalysed by alcohol dehydrogenase: (RAP-DB) Os02g0637700, (RAP-DB) Os10g0159800, (RAP-DB) Os11g0210600; S-(hydroxymethyl)glutathione dehydrogenase / alcohol dehydrogenase: (RAP-DB) Os02g0815500, (RAP-DB) Os03g0189400, (RAP-DB) Os03g0189600, (RAP-DB) Os07g0621800.
- Chloroacetic acid <=> Chloroacetaldehyde. Chloroacetaldehyde + NAD+ + H2O <=> Chloroacetic acid + NADH + H+ (R05286, EC 1.2.1.3). Catalysed by aldehyde dehydrogenase (NAD+): Os02g0646500, Os02g0647900, Os02g0730000, Os04g0540600, Os06g0270900, Os11g0186200.
- 1-Phosphatidyl-1D-myo-inositol 3,5-bisphosphate <=> 1-Phosphatidyl-1D-myo-inositol 3-phosphate. ATP + 1-Phosphatidyl-1D-myo-inositol 3-phosphate <=> ADP + 1-Phosphatidyl-1D-myo-inositol 3,5-bisphosphate (R05802, EC 2.7.1.150). Catalysed by 1-phosphatidylinositol-3-phosphate 5-kinase: Os03g0399500, Os04g0691900, Os08g0104700, Os08g0428900, Os09g0278300, Os12g0236700.
- L-Allothreonine <=> Glycine. L-Allothreonine <=> Glycine + Acetaldehyde (R06171, EC 4.1.2.48). Catalysed by threonine aldolase: Os04g0516600.
- Kaempferol <=> Quercetin. Kaempferol + [Reduced NADPH---hemoprotein reductase] + Oxygen <=> Quercetin + [Oxidized NADPH---hemoprotein reductase] + H2O (R06538, EC 1.14.14.82). Catalysed by flavonoid 3'-monooxygenase: Os10g0317900, Os10g0320100.
- (-)-Epicatechin <=> Cyanidin. (-)-Epicatechin + 2 NADP+ <=> Cyanidin + 2 NADPH + H+ (R06542, EC 1.3.1.77). Catalysed by anthocyanidin reductase: Os04g0630600, Os04g0630800, Os04g0630900, Os04g0631000.
- Cyanidin <=> Leucocyanidin. Cyanidin + Succinate + CO2 + 2 H2O <=> Leucocyanidin + 2-Oxoglutarate + Oxygen + H+ (R05036, EC 1.14.20.4). Catalysed by anthocyanidin synthase: Os01g0372500, Os06g0626700.
- Leucocyanidin <=> Taxifolin. Leucocyanidin + 2-Oxoglutarate + Oxygen <=> Taxifolin + Succinate + CO2 + H2O (R05723, EC 1.14.20.4). Catalysed by anthocyanidin synthase: Os01g0372500, Os06g0626700.
- 1-(1-Alkenyl)-sn-glycero-3-phosphoethanolamine <=> O-1-Alk-1-enyl-2-acyl-sn-glycero-3-phosphoethanolamine. O-1-Alk-1-enyl-2-acyl-sn-glycero-3-phosphoethanolamine + H2O <=> 1-(1-Alkenyl)-sn-glycero-3-phosphoethanolamine + Carboxylate (R07379, EC 3.1.1.4). Catalysed by secretory phospholipase A2: Os03g0708000; TAG lipase / steryl ester hydrolase / phospholipase A2 / LPA acyltransferase: Os01g0762000, Os03g0810900.
- 3-Dehydroteasterone <=> Teasterone. Teasterone <=> 3-Dehydroteasterone (R07444, EC 1.14.-.-). Catalysed by steroid 3-oxidase: Os01g0197100.
- Cathasterone <=> 6-Oxocampestanol. 6-Oxocampestanol + Oxygen + NADPH <=> Cathasterone + NADP+ + H2O (R07430, EC 1.14.13.-). Catalysed by steroid 22S-hydroxylase: Os03g0227700.
- Campestanol <=> 6-Deoxocathasterone. Campestanol + Oxygen + [Reduced NADPH---hemoprotein reductase] <=> 6-Deoxocathasterone + [Oxidized NADPH---hemoprotein reductase] + H2O (R07454, EC 1.14.14.178). Catalysed by steroid 22S-hydroxylase: Os03g0227700; steroid 22S-hydroxylase: Os04g0469800.
